A KEGG organism pathway
Organism: Mycobacteroides abscessus subsp. bolletii 50594 (Prokaryotes > Bacteria > Actinomycetota > Mycobacteroides)
The steps and any description are KEGG's general ones. This genome's genes are matched to them by orthology.

Reactions:
* O-1-Alk-1-enyl-2-acyl-sn-glycero-3-phosphoethanolamine => 1-Alkenyl-2-acylglycerol. O-1-Alk-1-enyl-2-acyl-sn-glycero-3-phosphoethanolamine + H2O <=> 1-Alkenyl-2-acylglycerol + Ethanolamine phosphate (R07381, EC 3.1.4.3). Catalysed by phospholipase C: MASS_0524.
* Acylglycerone phosphate => O-Alkylglycerone phosphate. Acylglycerone phosphate + Long-chain alcohol <=> O-Alkylglycerone phosphate + Long-chain acid anion (R04311, EC 2.5.1.26). Catalysed by alkyldihydroxyacetonephosphate synthase: MASS_3896.

This pathway is Ether lipid metabolism - Mycobacteroides abscessus subsp. bolletii 50594.
KEGG pathway mabb00565
Class: Metabolism > Lipid metabolism
